One subsystem of GCA_001729785.1 (dienerlab/2026_strain_course), a genome-scale metabolic model of an organism or community that the file does not name: 24 reactions and 18 genes.

1. chitobiose N-acetylglucosaminohydrolase, EC 3.2.1.52
   H2O + Chitobiose -> 2 N-Acetyl-D-glucosamine  (cytosol)
   Genes: CP017183_1_1600

2. D-Glucosamine 1-phosphate 1,6-phosphomutase, EC 5.4.2.10
   D-Glucosamine1-phosphate <-> D-Glucosamine phosphate  (cytosol)
   Genes: CP017183_1_3791

3. beta-D-Galactosyl-1,4-beta-D-glucosylceramide N-acetylhexosaminohydrolase, EC 3.2.1.52
   H2O + GA2 -> LacCer + N-Acetyl-D-chondrosamine  (cytosol)
   Genes: CP017183_1_1600

4. N-Acetylmuramoyl-Ala amidohydrolase, EC 3.5.1.28
   H2O + N-Acetylmuramoyl-Ala <-> L-Alanine + N-Acetyl-D-muramoate  (cytosol)
   Genes: CP017183_1_1388 or CP017183_1_3062 or CP017183_1_3457 or CP017183_1_393 or CP017183_1_722

5. Trihexosylceramide N-acetylhexosaminohydrolase, EC 3.2.1.52
   H2O + Globoside -> N-Acetyl-D-chondrosamine + Trihexosylceramide  (cytosol)
   Genes: CP017183_1_1600

6. N-Acetyl-D-galactosamine 6-phosphate amidohydrolase, EC 3.5.1.25
   H2O + N-Acetyl-D-galactosamine 6-phosphate <-> Acetate + D-Galactosamine 6-phosphate  (cytosol)
   Genes: CP017183_1_1207 or CP017183_1_3758

7. Acetyl-CoA:D-glucosamine-1-phosphate N-acetyltransferase, EC 2.3.1.157
   Acetyl-CoA + D-Glucosamine1-phosphate -> H+ + CoA + N-Acetyl-D-glucosamine1-phosphate  (cytosol)
   Genes: CP017183_1_4304

8. UTP:N-acetyl-alpha-D-glucosamine-1-phosphate uridylyltransferase, EC 2.7.7.23
   UTP + N-Acetyl-D-glucosamine1-phosphate <-> PPi + UDP-N-acetylglucosamine  (cytosol)
   Genes: CP017183_1_4304

9. Phosphoenolpyruvate:UDP-N-acetyl-D-glucosamine 1-carboxyvinyl-transferase, EC 2.5.1.7
   Phosphoenolpyruvate + UDP-N-acetylglucosamine -> Phosphate + UDP-N-acetylglucosamine enolpyruvate  (cytosol)
   Genes: CP017183_1_3806

10. UDP-N-acetylmuramate:NADP+ oxidoreductase, EC 1.3.1.98
   H+ + NADH + UDP-N-acetylglucosamine enolpyruvate -> NAD + UDP-MurNAc  (cytosol)
   Genes: CP017183_1_4110

11. UDP-N-acetylmuramate:NADP+ oxidoreductase, EC 1.3.1.98
   H+ + NADPH + UDP-N-acetylglucosamine enolpyruvate -> NADP + UDP-MurNAc  (cytosol)
   Genes: CP017183_1_4110

12. N-Acetyl-D-galactosaminyl-(N-acetylneuraminyl)-D-galactosyl-D- glucosylceramide N-acetylhexosaminohydrolase, EC 3.2.1.52
   H2O + GM2 -> N-Acetyl-D-chondrosamine + GM3  (cytosol)
   Genes: CP017183_1_1600

13. N-acetylmuramate 6-phosphate hydro-lyase (N-acetyl-D-glucosamine 6-phosphate forming), EC 4.2.1.126
   H2O + MurNAc 6-phosphate -> H+ + D-Lactate + N-Acetyl-D-glucosamine 6-phosphate  (cytosol)
   Genes: CP017183_1_2724 or CP017183_1_3164

14. N-Acetyl-D-glucosamine-6-phosphate amidohydrolase, EC 3.5.1.25
   H2O + N-Acetyl-D-glucosamine 6-phosphate -> Acetate + D-Glucosamine phosphate  (cytosol)
   Genes: CP017183_1_1207 or CP017183_1_3758

15. murein L,D-carboxypeptidase (murein5px4p) (periplasm), EC 3.4.17.13
   H2O + two disacharide linked murein units, pentapeptide crosslinked tetrapeptide (A2pm->D-ala) (middle of chain) <-> Ala-Ala + two disacharide linked murein units, tripeptide crosslinked tetrapeptide (A2pm->D-ala) (middle of chain)  (cytosol)
   Genes: CP017183_1_1457 or CP017183_1_1866 or CP017183_1_2528 or CP017183_1_2901

16. murein L,D-carboxypeptidase (murein5p5p) (periplasm), EC 3.4.17.13
   H2O + two linked disacharide pentapeptide murein units (uncrosslinked, middle of chain) <-> Ala-Ala + two linked disacharide pentapeptide and tripeptide murein units (uncrosslinked, middle of chain)  (cytosol)
   Genes: CP017183_1_1457 or CP017183_1_1866 or CP017183_1_2528 or CP017183_1_2901

17. murein L,D-carboxypeptidase (murein4p4p) (periplasm), EC 3.4.17.13
   H2O + two linked disacharide tetrapeptide murein units (uncrosslinked, middle of chain) <-> D-Alanine + two linked disacharide tetrapeptide and tripeptide murein units (uncrosslinked, middle of chain)  (cytosol)
   Genes: CP017183_1_1457 or CP017183_1_1866 or CP017183_1_2528 or CP017183_1_2901

18. murein L,D-carboxypeptidase (murein4p3p) (periplasm), EC 3.4.17.13
   H2O + two linked disacharide tetrapeptide and tripeptide murein units (uncrosslinked, middle of chain) <-> D-Alanine + two linked disacharide tripeptide murein units (uncrosslinked, middle of chain)  (cytosol)
   Genes: CP017183_1_1457 or CP017183_1_1866 or CP017183_1_2528 or CP017183_1_2901

19. murein L,D-carboxypeptidase (murein5px3p) (periplasm), EC 3.4.17.13
   H2O + two disacharide linked murein units, pentapeptide corsslinked tripeptide (A2pm->A2pm) (middle of chain) -> Ala-Ala + two disacharide linked murein units, tripeptide crosslinked tripeptide (A2pm->A2pm) (middle of chain)  (cytosol)
   Genes: CP017183_1_1457 or CP017183_1_1866 or CP017183_1_2528 or CP017183_1_2901

20. chitobiose N-acetylglucosaminohydrolase, EC 3.2.1.52
   H2O + Chitobiose -> 2 N-Acetyl-beta-D-glucosamine  (cytosol)
   Genes: CP017183_1_1600

21. beta-D-Galactosyl-1,4-beta-D-glucosylceramide N-acetylhexosaminohydrolase, EC 3.2.1.52
   H2O + GA2 -> LacCer + N-Acetyl-beta-D-galactosamine  (cytosol)
   Genes: CP017183_1_1600

22. Trihexosylceramide N-acetylhexosaminohydrolase, EC 3.2.1.52
   H2O + Globoside -> Trihexosylceramide + N-Acetyl-beta-D-galactosamine  (cytosol)
   Genes: CP017183_1_1600

23. N-Acetyl-D-galactosaminyl-(N-acetylneuraminyl)-D-galactosyl-D- glucosylceramide N-acetylhexosaminohydrolase, EC 3.2.1.52
   H2O + GM2 -> GM3 + N-Acetyl-beta-D-galactosamine  (cytosol)
   Genes: CP017183_1_1600

24. N-acetylmuramate 6-phosphate hydro-lyase (N-acetyl-D-glucosamine 6-phosphate forming), EC 4.2.1.126
   H2O + 2-acetamido-3-O-[(1R)-1-carboxylatoethyl]-2-deoxy-6-O-phosphonato-beta-D-glucopyranose -> D-Lactate + N-Acetyl-D-glucosamine 6-phosphate  (cytosol)
   Genes: CP017183_1_2724 or CP017183_1_3164

Subsystem: peptidoglycan recycling I